One subsystem of AGORA2 Escherichia albertii TW07627, a genome-scale metabolic model of Escherichia albertii TW07627, version 2.01: 84 reactions and 53 genes.

- 2,3-cyclic UMP(1-) + H2O → 3-UMP(2-) + H+ in the cytosol. 2,3-Cyclic UMP 3-nucleotidohydrolase (EC 3.1.4.16), encoded by g.1841.peg.3166.
- 2,3-Cyclic CMP + H2O → 3-cmp + H+ in the cytosol. 2,3-Cyclic CMP 3-nucleotidohydrolase (EC 3.1.4.16), encoded by g.1841.peg.3166.
- 2,3-Cyclic AMP + H2O → 3-AMP(2-) + H+ in the cytosol. 2,3-Cyclic AMP 3-nucleotidohydrolase (EC 3.1.4.16), encoded by g.1841.peg.3166.
- 2,3-Cyclic GMP + H2O → 3-GMP + H+ in the cytosol. 2,3-Cyclic GMP 3-nucleotidohydrolase (EC 3.1.4.16), encoded by g.1841.peg.3166.
- ATP + Deoxycytidine ⇌ ADP + dCMP + H+ in the cytosol. deoxycytidine kinase (EC 2.7.1.74), no gene assigned.
- ATP + dCMP ⇌ ADP + dCDP in the cytosol. Cytidylate Kinase (dCMP) (EC 2.7.4.13, 2.7.4.14, 2.7.4.25), encoded by g.1841.peg.2975.
- AMP + dCTP ⇌ ADP + dCDP in the cytosol. adenylate kinase (dCTP), encoded by 502347.3.2866_17.peg.
- ATP + dCDP ⇌ ADP + dCTP in the cytosol. Nucleoside-Diphosphate Kinase (ATP:dCDP) (EC 2.7.4.6), encoded by g.1841.peg.786.
- dCTP + H2O + H+ → dUTP + Ammonium in the cytosol. dCTP deaminase (EC 3.5.4.13), encoded by g.1841.peg.778.
- AMP + dUTP ⇌ ADP + dUDP in the cytosol. adenylate kinase (dUTP), encoded by 502347.3.2866_17.peg.
- ATP + dUDP ⇌ ADP + dUTP in the cytosol. Nucleoside-Diphosphate Kinase (ATP:dUDP) (EC 2.7.4.6), encoded by g.1841.peg.786.
- ATP + dUMP ⇌ ADP + dUDP in the cytosol. ATP:dUMP Phosphotransferase (EC 3.2.1.18), encoded by g.1841.peg.3544.
- AMP + ATP ⇌ 2 ADP in the cytosol. Adenylate Kinase (EC 2.7.4.3), encoded by 502347.3.2866_17.peg.
- AMP + triphosphate(5-) ⇌ ADP + Diphosphate in the cytosol. adenylate kinase (Inorganic triphosphate) (EC 2.7.4.3), encoded by g.1841.peg.2895.
- AMP + GTP ⇌ ADP + GDP in the cytosol. Adentylate Kinase (GTP) (EC 2.7.4.10, 2.7.4.4), encoded by 502347.3.2866_17.peg.
- ATP → 3,5-cyclic AMP(1-) + Diphosphate in the cytosol. Adenylate Cyclase (EC 4.6.1.1), encoded by ((g.1841.peg.3142 or g.1841.peg.4055)) or ((g.1841.peg.3142 or g.1841.peg.4055)).
- 3,5-cyclic AMP(1-) + H2O → AMP + H+ in the cytosol. 3, 5-Cyclic-Nucleotide Phosphodiesterase (EC 3.1.4.17, 3.1.4.53), encoded by g.1841.peg.4148.
- ADPribose + H2O → AMP + 2 H+ + alpha-D-Ribose 5-phosphate in the cytosol. ADPribose Diphosphatase (EC 3.6.1.13), encoded by g.1841.peg.4331.
- Adenylylselenate + ATP → 3-Phosphoadenylylselenate + ADP + H+ in the cytosol. Adenylyl-Selenate Kinase (EC 2.7.1.25), encoded by 502347.3.peg.1103.
- AMP + H2O → Adenine + alpha-D-Ribose 5-phosphate in the cytosol. AMP nucleosidase (EC 3.2.2.4), encoded by g.1841.peg.420.
- Adenine + H2O + H+ → Hypoxanthine + Ammonium in the cytosol. adenine deaminase (EC 3.5.4.2), encoded by g.1841.peg.3974.
- H2O + Hypoxanthine + NAD+ → H+ + NADH + Xanthine in the cytosol. hypoxanthine dehydrogenase (EC 1.17.1.4), encoded by g.1841.peg.48.
- phosphate + xanthosine ⇌ alpha-D-Ribose 1-phosphate + Xanthine in the cytosol. Purine-Nucleoside Phosphorylase (Xanthosine) (EC 2.4.2.-, 2.4.2.1), encoded by ((g.1841.peg.3312)) or ((g.1841.peg.951)).
- Adenosine + phosphate ⇌ Adenine + alpha-D-Ribose 1-phosphate in the cytosol. Purine-Nucleoside Phosphorylase (Adenosine) (EC 2.4.2.1), encoded by ((g.1841.peg.3312)) or ((g.1841.peg.951)).
- P(1),P(4)-bis(5-adenosyl) tetraphosphate(4-) + H2O → 2 ADP + 2 H+ in the cytosol. Ap4A hydrolase (EC 3.6.1.41), encoded by g.1841.peg.2543.
- H2O + adenosine 3,5-bismonophosphate(4-) → AMP + phosphate in the cytosol. 3, 5-Bisphosphate Nucleotidase (EC 3.1.3.7, 3.1.3.97), encoded by g.1841.peg.3505.
- ATP + Cytidine → ADP + CMP + H+ in the cytosol. ATPcytidine 5-Phosphotransferase (EC 2.7.1.213, 2.7.1.48), encoded by ((g.1841.peg.662)) or ((g.1841.peg.675)).
- Cytidine + GTP → CMP + GDP + H+ in the cytosol. cytidine kinase (GTP) (EC 2.7.1.213, 2.7.1.48), encoded by ((g.1841.peg.662)) or ((g.1841.peg.675)).
- ATP + CMP ⇌ ADP + CDP in the cytosol. Cytidylate Kinase (CMP) (EC 2.7.4.14, 2.7.4.25), encoded by g.1841.peg.2975.
- AMP + CTP ⇌ ADP + CDP in the cytosol. adenylate kinase (CTP), encoded by 502347.3.2866_17.peg.
- ATP + CDP ⇌ ADP + CTP in the cytosol. Nucleoside-Diphosphate Kinase (ATP:CDP) (EC 2.7.4.6), encoded by g.1841.peg.786.
- CTP + H2O + H+ → Ammonium + UTP in the cytosol. dCTP deaminase (EC 3.5.4.13), encoded by g.1841.peg.778.
- ATP + Ammonium + UTP → ADP + CTP + 2 H+ + phosphate in the cytosol. CTP Synthase (NH3) (EC 6.3.4.2), encoded by ((g.1841.peg.98)) or ((g.1841.peg.4687)).
- CTP + Reduced thioredoxin → dCTP + H2O + Oxidized thioredoxin in the cytosol. ribonucleoside-triphosphate reductase (CTP) (EC 1.17.4.2), encoded by g.1841.peg.3652.
- Cytidine + UTP → CMP + H+ + UDP in the cytosol. UTPcytidine 5-phosphotransferase (EC 2.7.1.48), encoded by ((g.1841.peg.662)) or ((g.1841.peg.675)).
- ATP + UDP ⇌ ADP + UTP in the cytosol. Nucleoside-Diphosphate Kinase (ATP:UDP) (EC 2.7.4.6), encoded by 502347.3.1330_16.peg.
- Reduced thioredoxin + UTP → dUTP + H2O + Oxidized thioredoxin in the cytosol. ribonucleoside-triphosphate reductase (UTP) (EC 1.17.4.2), encoded by g.1841.peg.3652.
- AMP + UTP ⇌ ADP + UDP in the cytosol. Uridine triphosphate:AMP phosphotransferase (EC 2.7.4.10), encoded by 502347.3.2866_17.peg.
- CDP + Reduced thioredoxin → dCDP + H2O + Oxidized thioredoxin in the cytosol. Ribonucleoside-Diphosphate Reductase (CDP) (EC 1.17.4.1), encoded by ((g.1841.peg.422)) or ((g.1841.peg.166) and (g.1841.peg.22) and (g.1841.peg.702)) or ((g.1841.peg.959)).
- ATP + dGMP ⇌ ADP + dGDP in the cytosol. Deoxyguanylate Kinase (dGMP:ATP) (EC 2.7.4.12, 2.7.4.13, 2.7.4.8), encoded by ((g.1841.peg.3544)) or ((g.1841.peg.3544)).
- AMP + dGTP ⇌ ADP + dGDP in the cytosol. adenylate kinase (dGTP), encoded by 502347.3.2866_17.peg.
- ATP + dGDP ⇌ ADP + dGTP in the cytosol. Nucleoside-Diphosphate Kinase (ATP:dGDP) (EC 2.7.4.6), encoded by g.1841.peg.786.
- ATP + Deoxyuridine → ADP + dUMP + H+ in the cytosol. Deoxyuridine Kinase (ATP:Deoxyuridine) (EC 2.7.1.145, 2.7.1.21), encoded by g.1841.peg.1339.
- dUMP + 5,10-Methylenetetrahydrofolate → 7,8-Dihydrofolate + dTMP in the cytosol. Thymidylate Synthase (EC 2.1.1.45), encoded by 502347.3.1024_20.peg.
- ATP + dTMP → ADP + dTDP in the cytosol. DTMP Kinase (EC 2.7.4.12, 2.7.4.13, 2.7.4.9), encoded by g.1841.peg.1208.
- AMP + dTTP ⇌ ADP + dTDP in the cytosol. adenylate kinase (dTTP), encoded by 502347.3.2866_17.peg.
- ATP + dTDP ⇌ ADP + dTTP in the cytosol. Nucleoside-Diphosphate Kinase (ATP:dTDP) (EC 2.7.4.6), encoded by g.1841.peg.786.
- Deoxyuridine + phosphate ⇌ 2-Deoxy-D-ribose 1-phosphate + uracil in the cytosol. Deoxyuridine Phosphorylase (EC 2.4.2.1, 2.4.2.2, 2.4.2.3, 2.4.2.4), encoded by g.1841.peg.3312.
- Guanosine 3-diphosphate 5-triphosphate + H2O → H+ + phosphate + Guanosine 3,5-bis(diphosphate) in the cytosol. guanosine-5-triphosphate,3-diphosphate diphosphatase (EC 3.6.1.40), encoded by g.1841.peg.3453.
- H2O + Guanosine 3,5-bis(diphosphate) → GDP + Diphosphate in the cytosol. guanosine-3,5-bis(diphosphate) 3-diphosphatase (EC 3.1.7.2), encoded by g.1841.peg.3476.
- H2O + Inosine → Hypoxanthine + D-ribose in the cytosol. Inosine hydrolase (EC 3.2.2.8), encoded by g.1841.peg.1173 or g.1841.peg.2808.
- ATP + GDP ⇌ ADP + GTP in the cytosol. Nucleoside-Diphosphate Kinase (ATP:GDP) (EC 2.7.4.6), encoded by g.1841.peg.786.
- dAMP(2-) + H2O → 2-deoxyadenosine + phosphate in the cytosol. 5-Nucleotidase (dAMP) (EC 3.1.3.5, 3.1.3.89), encoded by g.1841.peg.1672 or g.1841.peg.1512 or g.1841.peg.2151 or g.1841.peg.1575.
- 2-deoxyadenosine + H2O + H+ → Deoxyinosine + Ammonium in the cytosol. Deoxyadenosine Deaminase (EC 3.5.4.4), encoded by g.1841.peg.1627.
- AMP + H2O → Adenosine + phosphate in the cytosol. 5-Nucleotidase (AMP) (EC 3.1.3.5), encoded by g.1841.peg.1575 or g.1841.peg.2151 or g.1841.peg.1672 or g.1841.peg.1512.
- Adenosine + ATP → ADP + AMP + H+ in the cytosol. Adenosine Kinase (EC 2.7.1.20, 2.7.1.74), encoded by g.1841.peg.2833.
- dGMP + H2O → Deoxyguanosine + phosphate in the cytosol. 5-Nucleotidase (dGMP) (EC 3.1.3.5, 3.1.3.89), encoded by g.1841.peg.1672 or g.1841.peg.1512 or g.1841.peg.2151 or g.1841.peg.1575.
- 3,5-cyclic GMP(1-) + H2O → GMP + H+ in the cytosol. 3, 5-Cyclic-Nucleotide Phosphodiesterase (EC 3.1.4.17, 3.1.4.35), encoded by g.1841.peg.4148.
- ATP + GMP ⇌ ADP + GDP in the cytosol. Guanylate Kinase (GMP:ATP) (EC 2.7.4.8), encoded by ((g.1841.peg.3544)) or ((g.1841.peg.3544)).
- dATP + GMP ⇌ dADP + GDP in the cytosol. guanylate kinase (GMPdATP) (EC 2.7.4.8), encoded by g.1841.peg.3544.
- AMP + dATP ⇌ ADP + dADP in the cytosol. adenylate kinase (dATP), encoded by 502347.3.2866_17.peg.
- ATP + dADP ⇌ ADP + dATP in the cytosol. Nucleoside-Diphosphate Kinase (ATP:dADP) (EC 2.7.4.6), encoded by g.1841.peg.786.
- ATP + dAMP(2-) ⇌ ADP + dADP in the cytosol. ATP:AMP Phosphotransferase Ec:2.7.4.11, encoded by g.1841.peg.2895.
- GMP + 2 H+ + NADPH → IMP + NADP+ + Ammonium in the cytosol. GMP Reductase (EC 1.7.1.7), encoded by 502347.3.3607.peg.
- L-aspartate + GTP + IMP → N6-(1,2-Dicarboxyethyl)-AMP + GDP + 2 H+ + phosphate in the cytosol. Adenylosuccinate Synthase (EC 6.3.4.4), encoded by 502347.3.3947.peg.
- H2O + IMP + NAD+ → H+ + NADH + Xanthosine 5-phosphate in the cytosol. IMP Dehydrogenase (EC 1.1.1.205), encoded by 502347.3.1352_19.peg.
- ATP + L-glutamine + H2O + Xanthosine 5-phosphate → AMP + L-glutamate + GMP + 2 H+ + Diphosphate in the cytosol. GMP Synthase (EC 6.3.5.2), encoded by 502347.3.1353_17.peg.
- GMP + H2O → Guanosine + phosphate in the cytosol. 5-Nucleotidase (GMP) (EC 3.1.3.5), encoded by g.1841.peg.1512 or g.1841.peg.1672 or g.1841.peg.2151 or g.1841.peg.1575.
- Guanosine + H2O → Guanine + D-ribose in the cytosol. Guanosine ribohydrolase (EC 3.2.2.1), encoded by g.1841.peg.1173 or g.1841.peg.2808.
- ATP + Guanosine → ADP + GMP + H+ in the cytosol. guanosine kinase (EC 2.7.1.73), encoded by g.1841.peg.2344.
- Guanosine + H2O + H+ ⇌ Ammonium + xanthosine in the cytosol. Guanosine Aminohydrolase (EC 3.5.4.15), encoded by g.1841.peg.240.
- H2O + xanthosine → D-ribose + Xanthine in the cytosol. Xanthosine hydrolase (EC 3.2.2.8), encoded by g.1841.peg.1173 or g.1841.peg.2808.
- H2O + Xanthosine 5-phosphate → phosphate + xanthosine in the cytosol. 5-Nucleotidase (XMP) (EC 3.1.3.5), encoded by g.1841.peg.1512 or g.1841.peg.1672 or g.1841.peg.1575 or g.1841.peg.2151.
- ADP + Reduced thioredoxin → dADP + H2O + Oxidized thioredoxin in the cytosol. Ribonucleoside-Diphosphate Reductase (ADP) (EC 1.17.4.1), encoded by ((g.1841.peg.422)) or ((g.1841.peg.166) and (g.1841.peg.22) and (g.1841.peg.702)) or ((g.1841.peg.959)).
- GDP + Reduced thioredoxin → dGDP + H2O + Oxidized thioredoxin in the cytosol. Ribonucleoside-Diphosphate Reductase (GDP) (EC 1.17.4.1), encoded by ((g.1841.peg.422)) or ((g.1841.peg.702) and (g.1841.peg.166) and (g.1841.peg.22)) or ((g.1841.peg.959)).
- Reduced thioredoxin + UDP → dUDP + H2O + Oxidized thioredoxin in the cytosol. Ribonucleoside-Diphosphate Reductase (UDP) (EC 1.17.4.1), encoded by ((g.1841.peg.422)) or ((g.1841.peg.702) and (g.1841.peg.22) and (g.1841.peg.166)) or ((g.1841.peg.959)).
- ATP + Reduced thioredoxin → dATP + H2O + Oxidized thioredoxin in the cytosol. ribonucleoside-triphosphate reductase (ATP) (EC 1.17.4.2), encoded by g.1841.peg.3652.
- GTP + Reduced thioredoxin → dGTP + H2O + Oxidized thioredoxin in the cytosol. ribonucleoside-triphosphate reductase (GTP) (EC 1.17.4.2), encoded by g.1841.peg.3652.
- ATP + H+ + sulfate → 5-adenylyl sulfate(2-) + Diphosphate in the cytosol. Sulfate Adenylyltransferase (EC 2.7.7.4), encoded by 502347.3.1101_10.peg or 502347.3.1102_9.peg.
- 5-adenylyl sulfate(2-) + ATP → ADP + H+ + Phosphoadenosine phosphosulfate in the cytosol. Adenylyl-Sulfate Kinase (EC 2.7.1.25), encoded by 502347.3.1103.peg.
- ATP + Thymidine → ADP + dTMP + H+ in the cytosol. Thymidine Kinase (ATP:Thymidine) (EC 2.7.1.145, 2.7.1.21), encoded by g.1841.peg.1339.
- ATP + UMP ⇌ ADP + UDP in the cytosol. UMP Kinase (EC 2.7.4.14, 2.7.4.22, 2.7.4.4), encoded by 502347.3.peg.3535.
- Cytidine + ITP(3-) → CMP + H+ + IDP(3-) in the cytosol. ITPcytidine 5-phosphotransferase (EC 2.7.4.14), encoded by ((g.1841.peg.2975)) or ((g.1841.peg.675)).
- ATP + IDP(3-) ⇌ ADP + ITP(3-) in the cytosol. Nucleoside-Diphosphate Kinase (ATP:IDP) (EC 2.7.4.6), encoded by g.1841.peg.786.

Subsystem: Nucleotide interconversion